Biosynthesis of various siderophores - Bordetella bronchiseptica RB50
KEGG pathway bbr00975
Organism: Bordetella bronchiseptica RB50 (Prokaryotes > Bacteria > Betaproteobacteria > Bordetella)
Genes are placed on KEGG's reference pathway by orthology. The organism may not use every step.
Class: Metabolism > Biosynthesis of other secondary metabolites

[Alcaligin biosynthesis, putrescine => alcaligin (module M01056, complete in this genome)]
1. Putrescine => N-Hydroxyputrescine. Reaction R13286. No gene is listed for this step.
2. N-Hydroxyputrescine => N1-Hydroxy-N1-succinylputrescine. N-Hydroxyputrescine + Succinyl-CoA <=> N1-Hydroxy-N1-succinylputrescine + CoA (R13588). Catalysed by hydroxyputrescine acyltransferase: alcB (BB3894).
3. N1-Hydroxy-N1-succinylputrescine => 4-[[(3S)-4-Amino-3-hydroxybutyl]-hydroxyamino]-4-oxobutanoic acid. N1-Hydroxy-N1-succinylputrescine + Oxygen + NADH <=> 4-[[(3S)-4-Amino-3-hydroxybutyl]-hydroxyamino]-4-oxobutanoic acid + H2O + NAD+ (R13589, EC 1.14.13.-). Catalysed by hydroxy-succinyl-putrescine oxygenase: alcE (BB3897). Alternatively: N1-Hydroxy-N1-succinylputrescine + Oxygen + NADPH <=> 4-[[(3S)-4-Amino-3-hydroxybutyl]-hydroxyamino]-4-oxobutanoic acid + H2O + NADP+ (R13590, EC 1.14.13.-). Catalysed by hydroxy-succinyl-putrescine oxygenase: alcE.
4. 4-[[(3S)-4-Amino-3-hydroxybutyl]-hydroxyamino]-4-oxobutanoic acid => Pre-alcaligin. 2 4-[[(3S)-4-Amino-3-hydroxybutyl]-hydroxyamino]-4-oxobutanoic acid + ATP <=> Pre-alcaligin + Diphosphate + AMP (R13591). Catalysed by alcaligin synthetase: alcC (BB3895).
5. Pre-alcaligin => Alcaligin. Pre-alcaligin + ATP <=> Alcaligin + Diphosphate + AMP (R13592, EC 6.3.2.-). Catalysed by alcaligin synthetase: alcC.

[Further reactions]
Links L-Aspartate 4-semialdehyde and L-2,4-Diaminobutanoate. L-Glutamate + L-Aspartate 4-semialdehyde <=> 2-Oxoglutarate + L-2,4-Diaminobutanoate (R06977, EC 2.6.1.76). Catalysed by diaminobutyrate-2-oxoglutarate transaminase: ectB (BB3219).
Cadaverine + FADH2 + Oxygen <=> N-Hydroxycadaverine + FAD + H2O (R13598, EC 1.14.13.-). Catalysed by putrescine/cadaverine/1,3-diaminopropane N-hydroxylase: alcA (BB3893).

[Modules complete in this genome]
Alcaligin biosynthesis, putrescine => alcaligin (M01056)
